phaeogem Phytophthora infestans: fatty acid salvage
Organism: Phytophthora infestans
4 reactions and 20 genes.

1. fatty-acid--CoA ligase (decanoate), peroxisomal (RXN-13614)
   decanoate + ATP + coenzyme A → decanoyl-CoA + AMP + diphosphate  (cytosol)
   Genes: (PITG_11274T0) or (PITG_13887T0) or (PITG_06430T0) or (PITG_02000T0 and PITG_01988T0 and PITG_08744T0) or (PITG_06570T0 and PITG_11655T0 and PITG_06574T0 and PITG_06566T0 and PITG_11656T0)

2. (S)-Hydroxydecanoyl-CoA hydro-lyase (RXN-13616)
   (2E)-dec-2-enoyl-CoA + H2O → (S)-3-hydroxydecanoyl-CoA  (cytosol)
   Genes: (PITG_08061T0) or (PITG_06693T0) or (PITG_17406T0) or (PITG_03865T0)

3. (S)-Hydroxydecanoyl-CoA:NAD+ oxidoreductase (RXN-12490)
   (S)-3-hydroxydecanoyl-CoA + NAD+ → 3-oxodecanoyl-CoA + NADH + H+  (cytosol)
   Genes: (PITG_08061T0) or (PITG_08421T0 and PITG_19054T0 and PITG_02607T0) or (PITG_06693T0) or (PITG_06241T0)

4. Octanoyl-CoA:acetyl-CoA C-acyltransferase (RXN-13617)
   3-oxodecanoyl-CoA + coenzyme A → octanoyl-CoA + acetyl-CoA  (cytosol)
   Genes: PITG_07953T0